A KEGG organism pathway
Organism: Pseudomonas sp. LPH1 (Prokaryotes > Bacteria > other Gammaproteobacteria > Pseudomonas)
Projected from a reference pathway through KEGG orthologs, so not all of it need apply to this organism.
Only part of this genome's gene assignments is listed here.

Interactions and regulation (reference wiring, genes placed by orthology)
* BHQ29_09910 [ampC] inhibits beta-Lactam antibiotics.
* beta-Lactam antibiotics inhibits BHQ29_17515 [ftsI] and BHQ29_18005 [acrA].

Genes
* BHQ29_09910: class C beta-lactamase [K01467; EC 3.5.2.6]
* BHQ29_18005: efflux transporter periplasmic adaptor subunit [K03585]
* BHQ29_17515: cell division protein [K03587; EC 3.4.16.4]

Name of this pathway: beta-Lactam resistance - Pseudomonas sp. LPH1
KEGG pathway pslp01501
Class: Human Diseases > Drug resistance: antimicrobial
